Pathway: Metabolic pathways - Plantibacter sp. PA-3-X8 (part 3 of 7)
KEGG pathway plap01100
Organism: Plantibacter sp. PA-3-X8 (Prokaryotes > Bacteria > Actinomycetota > Plantibacter)
Genes are placed on KEGG's reference pathway by orthology. The organism may not use every step.
Only part of this genome's gene assignments is listed here.

## Phosphate acetyltransferase-acetate kinase pathway, acetyl-CoA => acetate (module M00579, complete in this genome)
Step 1: Acetyl-CoA <=> Acetyl phosphate. Acetyl-CoA + Orthophosphate <=> CoA + Acetyl phosphate (R00230, EC 2.3.1.8). Catalysed by phosphate acetyltransferase: EAO79_18635.
Step 2: Acetyl phosphate <=> Acetate. ATP + Acetate <=> ADP + Acetyl phosphate (R00315, EC 2.7.2.1). Catalysed by acetate kinase: EAO79_18630.

## Proline degradation, proline => glutamate (module M00970, complete in this genome)
Step 1: L-Proline <=> (S)-1-Pyrroline-5-carboxylate. L-Proline + Quinone <=> (S)-1-Pyrroline-5-carboxylate + Hydroquinone (R01253, EC 1.5.5.2). Catalysed by proline dehydrogenase: EAO79_06850; RHH-type transcriptional regulator, proline utilization regulon repressor / proline dehydrogenase / delta 1-pyrroline-5-carboxylate dehydrogenase: EAO79_02255, EAO79_04245.
Step 2: (S)-1-Pyrroline-5-carboxylate <=> L-Glutamate 5-semialdehyde. L-Glutamate 5-semialdehyde <=> (S)-1-Pyrroline-5-carboxylate + H2O (R03314). Non-enzymatic.
Step 3: L-Glutamate 5-semialdehyde <=> L-Glutamate. L-Glutamate 5-semialdehyde + NADP+ + H2O <=> L-Glutamate + NADPH + H+ (R13148, EC 1.2.1.88). Catalysed by RHH-type transcriptional regulator, proline utilization regulon repressor / proline dehydrogenase / delta 1-pyrroline-5-carboxylate dehydrogenase: EAO79_02255, EAO79_04245.

## GDP-L-Fuc biosynthesis, GDP-Man => GDP-L-Fuc (module M01016, complete in this genome)
Step 1: GDP-mannose <=> GDP-4-dehydro-6-deoxy-D-mannose. GDP-mannose <=> GDP-4-dehydro-6-deoxy-D-mannose + H2O (R00888, EC 4.2.1.47). Catalysed by GDPmannose 4,6-dehydratase: gmd (EAO79_16765).
Step 2: GDP-4-dehydro-6-deoxy-D-mannose <=> GDP-L-fucose. GDP-L-fucose + NADP+ <=> GDP-4-dehydro-6-deoxy-D-mannose + NADPH + H+ (R05692, EC 1.1.1.271). Catalysed by GDP-L-fucose synthase: EAO79_16760.

## beta-Oxidation (module M00087, partly present)
Step 1: Palmitoyl-CoA <=> trans-Hexadec-2-enoyl-CoA. Palmitoyl-CoA + FAD <=> trans-Hexadec-2-enoyl-CoA + FADH2 (R01279, EC 1.3.3.6). Catalysed by acyl-CoA oxidase: EAO79_08460.
Step 2: trans-Hexadec-2-enoyl-CoA <=> (S)-3-Hydroxyhexadecanoyl-CoA. Reaction R04738.
Step 3: (S)-3-Hydroxyhexadecanoyl-CoA <=> 3-Oxopalmitoyl-CoA. Reaction R04737.
Step 4: 3-Oxopalmitoyl-CoA <=> Tetradecanoyl-CoA + Acetyl-CoA. Tetradecanoyl-CoA + Acetyl-CoA <=> CoA + 3-Oxopalmitoyl-CoA (R03991, EC 2.3.1.16). Catalysed by acetyl-CoA acyltransferase: EAO79_02330, EAO79_13575.
Step 5: Tetradecanoyl-CoA <=> trans-Tetradec-2-enoyl-CoA. Tetradecanoyl-CoA + FAD <=> trans-Tetradec-2-enoyl-CoA + FADH2 (R03990, EC 1.3.3.6). Catalysed by acyl-CoA oxidase: EAO79_08460.
Step 6: trans-Tetradec-2-enoyl-CoA <=> (S)-3-Hydroxytetradecanoyl-CoA. Reaction R04740.
Step 7: (S)-3-Hydroxytetradecanoyl-CoA <=> 3-Oxotetradecanoyl-CoA. Reaction R04739.
Step 8: 3-Oxotetradecanoyl-CoA <=> Lauroyl-CoA + Acetyl-CoA. Lauroyl-CoA + Acetyl-CoA <=> CoA + 3-Oxotetradecanoyl-CoA (R03858, EC 2.3.1.16). Catalysed by acetyl-CoA acyltransferase: EAO79_02330, EAO79_13575.
Step 9: Lauroyl-CoA <=> 2-trans-Dodecenoyl-CoA. Lauroyl-CoA + FAD <=> 2-trans-Dodecenoyl-CoA + FADH2 (R03857, EC 1.3.3.6). Catalysed by acyl-CoA oxidase: EAO79_08460.
Step 10: 2-trans-Dodecenoyl-CoA <=> (S)-3-Hydroxydodecanoyl-CoA. Reaction R04170.
Step 11: (S)-3-Hydroxydodecanoyl-CoA <=> 3-Oxododecanoyl-CoA. Reaction R04741.
Step 12: 3-Oxododecanoyl-CoA <=> Decanoyl-CoA + Acetyl-CoA. Decanoyl-CoA + Acetyl-CoA <=> CoA + 3-Oxododecanoyl-CoA (R04742, EC 2.3.1.16). Catalysed by acetyl-CoA acyltransferase: EAO79_02330, EAO79_13575.
Step 13: Decanoyl-CoA <=> trans-Dec-2-enoyl-CoA. Decanoyl-CoA + FAD <=> trans-Dec-2-enoyl-CoA + FADH2 (R04754, EC 1.3.3.6). Catalysed by acyl-CoA oxidase: EAO79_08460.
Step 14: trans-Dec-2-enoyl-CoA <=> (S)-Hydroxydecanoyl-CoA. Reaction R04744.
Step 15: (S)-Hydroxydecanoyl-CoA <=> 3-Oxodecanoyl-CoA. Reaction R04743.
Step 16: 3-Oxodecanoyl-CoA <=> Octanoyl-CoA + Acetyl-CoA. Octanoyl-CoA + Acetyl-CoA <=> CoA + 3-Oxodecanoyl-CoA (R03778, EC 2.3.1.16). Catalysed by acetyl-CoA acyltransferase: EAO79_02330, EAO79_13575.
Step 17: Octanoyl-CoA <=> trans-Oct-2-enoyl-CoA. Octanoyl-CoA + FAD <=> trans-Oct-2-enoyl-CoA + FADH2 (R03777, EC 1.3.3.6). Catalysed by acyl-CoA oxidase: EAO79_08460.
Step 18: trans-Oct-2-enoyl-CoA <=> (S)-3-Hydroxyoctanoyl-CoA. Reaction R04746.
Step 19: (S)-3-Hydroxyoctanoyl-CoA <=> 3-Oxooctanoyl-CoA. Reaction R04745.
Step 20: 3-Oxooctanoyl-CoA <=> Hexanoyl-CoA + Acetyl-CoA. Hexanoyl-CoA + Acetyl-CoA <=> CoA + 3-Oxooctanoyl-CoA (R04747, EC 2.3.1.16). Catalysed by acetyl-CoA acyltransferase: EAO79_02330, EAO79_13575.
Step 21: Hexanoyl-CoA <=> trans-Hex-2-enoyl-CoA. Hexanoyl-CoA + FAD <=> trans-Hex-2-enoyl-CoA + FADH2 (R04751, EC 1.3.3.6). Catalysed by acyl-CoA oxidase: EAO79_08460.
Step 22: trans-Hex-2-enoyl-CoA <=> (S)-Hydroxyhexanoyl-CoA. Reaction R04749.
Step 23: (S)-Hydroxyhexanoyl-CoA <=> 3-Oxohexanoyl-CoA. Reaction R04748.
Step 24: 3-Oxohexanoyl-CoA <=> Butanoyl-CoA + Acetyl-CoA. Acetyl-CoA + Butanoyl-CoA <=> CoA + 3-Oxohexanoyl-CoA (R01177, EC 2.3.1.16, 2.3.1.9). Catalysed by acetyl-CoA C-acetyltransferase: EAO79_04215, EAO79_05525; acetyl-CoA acyltransferase: EAO79_02330, EAO79_13575.
Step 25: Butanoyl-CoA <=> Crotonoyl-CoA. Butanoyl-CoA + FAD <=> FADH2 + Crotonoyl-CoA (R01175, EC 1.3.3.6). Catalysed by acyl-CoA oxidase: EAO79_08460.
Step 26: Crotonoyl-CoA <=> (S)-3-Hydroxybutanoyl-CoA. Reaction R03026.
Step 27: (S)-3-Hydroxybutanoyl-CoA <=> Acetoacetyl-CoA. Reaction R01975.
Step 28: Acetoacetyl-CoA <=> Acetyl-CoA. Reaction R00238 (EAO79_04215, EAO79_05525, EAO79_02330, EAO79_13575), as in step 1 of module M00095.

## Tetrahydrofolate biosynthesis, GTP => THF (module M00126, partly present)
Step 1: GTP <=> Formamidopyrimidine nucleoside triphosphate. GTP + H2O <=> Formamidopyrimidine nucleoside triphosphate (R00428, EC 3.5.4.16). Catalysed by GTP cyclohydrolase IA: folE (EAO79_08725).
Step 2: Formamidopyrimidine nucleoside triphosphate <=> 2,5-Diaminopyrimidine nucleoside triphosphate. Formamidopyrimidine nucleoside triphosphate + H2O <=> 2,5-Diaminopyrimidine nucleoside triphosphate + Formate (R05046, EC 3.5.4.16). Catalysed by GTP cyclohydrolase IA: folE.
Step 3: 2,5-Diaminopyrimidine nucleoside triphosphate <=> 2,5-Diamino-6-(5'-triphosphoryl-3',4'-trihydroxy-2'-oxopentyl)-amino-4-oxopyrimidine (R05048, EC 3.5.4.16). Catalysed by GTP cyclohydrolase IA: folE.
Step 4: 2,5-Diamino-6-(5'-triphosphoryl-3',4'-trihydroxy-2'-oxopentyl)-amino-4-oxopyrimidine <=> 7,8-Dihydroneopterin 3'-triphosphate. 7,8-Dihydroneopterin 3'-triphosphate + H2O <=> 2,5-Diamino-6-(5'-triphosphoryl-3',4'-trihydroxy-2'-oxopentyl)-amino-4-oxopyrimidine (R04639, EC 3.5.4.16). Catalysed by GTP cyclohydrolase IA: folE.
Step 5: 7,8-Dihydroneopterin 3'-triphosphate <=> Dihydroneopterin phosphate. Reaction R04638.
Step 6: Dihydroneopterin phosphate <=> 7,8-Dihydroneopterin. Reaction R04621.
Step 7: 7,8-Dihydroneopterin <=> 6-(Hydroxymethyl)-7,8-dihydropterin. 7,8-Dihydroneopterin <=> Glycolaldehyde + 6-(Hydroxymethyl)-7,8-dihydropterin (R03504, EC 4.1.2.25). Catalysed by 7,8-dihydroneopterin aldolase/epimerase/oxygenase: folB (EAO79_08735).
Step 8: 6-(Hydroxymethyl)-7,8-dihydropterin <=> 6-Hydroxymethyl-7,8-dihydropterin diphosphate. ATP + 6-(Hydroxymethyl)-7,8-dihydropterin <=> AMP + 6-Hydroxymethyl-7,8-dihydropterin diphosphate (R03503, EC 2.7.6.3). Catalysed by 2-amino-4-hydroxy-6-hydroxymethyldihydropteridine diphosphokinase: folK (EAO79_08740).
Step 9: From the product of step 7: 6-(Hydroxymethyl)-7,8-dihydropterin <=> Dihydropteroate. 6-(Hydroxymethyl)-7,8-dihydropterin + 4-Aminobenzoate <=> Dihydropteroate + H2O (R03066, EC 2.5.1.15). Catalysed by dihydropteroate synthase: folP (EAO79_08730), folP (EAO79_10680).
Step 10: From the product of step 8: 6-Hydroxymethyl-7,8-dihydropterin diphosphate <=> Dihydropteroate. 6-Hydroxymethyl-7,8-dihydropterin diphosphate + 4-Aminobenzoate <=> Diphosphate + Dihydropteroate (R03067, EC 2.5.1.15). Catalysed by dihydropteroate synthase: folP.
Step 11: Dihydropteroate <=> Dihydrofolate. ATP + Dihydropteroate + L-Glutamate <=> ADP + Orthophosphate + Dihydrofolate (R02237, EC 6.3.2.12, 6.3.2.17). Catalysed by dihydrofolate synthase / folylpolyglutamate synthase: EAO79_12545.
Step 12: Dihydrofolate <=> Tetrahydrofolate. Tetrahydrofolate + NAD+ <=> Dihydrofolate + NADH + H+ (R00936, EC 1.5.1.3). Catalysed by dihydrofolate reductase: EAO79_12960. Alternatively: Tetrahydrofolate + NADP+ <=> Dihydrofolate + NADPH + H+ (R00939, EC 1.5.1.3). Catalysed by dihydrofolate reductase: EAO79_12960.

## Heme biosynthesis, plants and bacteria, glutamate => heme (module M00121, partly present)
Step 1: L-Glutamate <=> L-Glutamyl-tRNA(Glu). tRNA(Glu) + L-Glutamate + ATP <=> L-Glutamyl-tRNA(Glu) + Diphosphate + AMP (R05578, EC 6.1.1.17). Catalysed by glutamyl-tRNA synthetase: EAO79_11685.
Step 2: L-Glutamyl-tRNA(Glu) <=> (S)-4-Amino-5-oxopentanoate. L-Glutamyl-tRNA(Glu) + NADPH + H+ <=> (S)-4-Amino-5-oxopentanoate + tRNA(Glu) + NADP+ (R04109, EC 1.2.1.70). Catalysed by glutamyl-tRNA reductase: EAO79_02440.
Step 3: (S)-4-Amino-5-oxopentanoate <=> 5-Aminolevulinate. 5-Aminolevulinate <=> (S)-4-Amino-5-oxopentanoate (R02272, EC 5.4.3.8). Catalysed by glutamate-1-semialdehyde 2,1-aminomutase: EAO79_02380, EAO79_17960.
Step 4: 5-Aminolevulinate <=> Porphobilinogen. 2 5-Aminolevulinate <=> Porphobilinogen + 2 H2O (R00036, EC 4.2.1.24). Catalysed by porphobilinogen synthase: hemB (EAO79_02385).
Step 5: Porphobilinogen <=> Hydroxymethylbilane. 4 Porphobilinogen + H2O <=> Hydroxymethylbilane + 4 Ammonia (R00084, EC 2.5.1.61). Catalysed by hydroxymethylbilane synthase: EAO79_02395.
Step 6: Hydroxymethylbilane <=> Uroporphyrinogen III. Hydroxymethylbilane <=> Uroporphyrinogen III + H2O (R03165, EC 4.2.1.75). Catalysed by uroporphyrinogen-III synthase: EAO79_02390, EAO79_11925.
Step 7: Uroporphyrinogen III <=> Coproporphyrinogen III. Uroporphyrinogen III <=> Coproporphyrinogen III + 4 CO2 (R03197, EC 4.1.1.37). Catalysed by uroporphyrinogen decarboxylase: hemE (EAO79_02435).
Step 8: Coproporphyrinogen III <=> Protoporphyrinogen IX. Reaction R03220 or R06895.
Step 9: Protoporphyrinogen IX <=> Protoporphyrin. Protoporphyrinogen IX + 3 Oxygen <=> Protoporphyrin + 3 Hydrogen peroxide (R03222, EC 1.3.3.4). Catalysed by protoporphyrinogen/coproporphyrinogen III oxidase: EAO79_02430.
Step 10: Protoporphyrin <=> Heme. Protoporphyrin + Fe2+ <=> Heme + 2 H+ (R00310, EC 4.98.1.1). Catalysed by protoporphyrin/coproporphyrin ferrochelatase: EAO79_02400.

## Heme biosynthesis, bacteria, glutamyl-tRNA => coproporphyrin III => heme (module M00926, partly present)
Step 1: L-Glutamyl-tRNA(Glu) <=> (S)-4-Amino-5-oxopentanoate. Reaction R04109 (EAO79_02440), as in step 2 of module M00121.
Step 2: (S)-4-Amino-5-oxopentanoate <=> 5-Aminolevulinate. Reaction R02272 (EAO79_02380, EAO79_17960), as in step 3 of module M00121.
Step 3: 5-Aminolevulinate <=> Porphobilinogen. Reaction R00036 (hemB), as in step 4 of module M00121.
Step 4: Porphobilinogen <=> Hydroxymethylbilane. Reaction R00084 (EAO79_02395), as in step 5 of module M00121.
Step 5: Hydroxymethylbilane <=> Uroporphyrinogen III. Reaction R03165 (EAO79_02390, EAO79_11925), as in step 6 of module M00121.
Step 6: Uroporphyrinogen III <=> Coproporphyrinogen III. Reaction R03197 (hemE), as in step 7 of module M00121.
Step 7: Coproporphyrinogen III <=> Coproporphyrin III. Coproporphyrinogen III + 3 Oxygen <=> Coproporphyrin III + 3 Hydrogen peroxide (R04178, EC 1.3.3.15). Catalysed by protoporphyrinogen/coproporphyrinogen III oxidase: EAO79_02430.
Step 8: Coproporphyrin III <=> Fe-coproporphyrin III. Fe-coproporphyrin III + 2 H+ <=> Coproporphyrin III + Fe2+ (R11329, EC 4.99.1.9). Catalysed by protoporphyrin/coproporphyrin ferrochelatase: EAO79_02400.
Step 9: Fe-coproporphyrin III <=> Heme. Reaction R11522.

## Leucine degradation, leucine => acetoacetate + acetyl-CoA (module M00036, partly present)
Step 1: L-Leucine <=> 4-Methyl-2-oxopentanoate. L-Leucine + 2-Oxoglutarate <=> 4-Methyl-2-oxopentanoate + L-Glutamate (R01090, EC 2.6.1.42). Catalysed by branched-chain amino acid aminotransferase: EAO79_11665.
Step 2: 4-Methyl-2-oxopentanoate + Enzyme N6-(lipoyl)lysine => [Dihydrolipoyllysine-residue (2-methylpropanoyl)transferase] S-(3-methylbutanoyl)dihydrolipoyllysine. 4-Methyl-2-oxopentanoate + Thiamin diphosphate <=> 3-Methyl-1-hydroxybutyl-ThPP + CO2 (R07601, EC 1.2.4.4). Catalysed by 2-oxoisovalerate dehydrogenase E1 component subunit alpha: EAO79_02775, pdhA (EAO79_15615); 2-oxoisovalerate dehydrogenase E1 component subunit beta: EAO79_02770, EAO79_15610. Then: 3-Methyl-1-hydroxybutyl-ThPP + Enzyme N6-(lipoyl)lysine <=> [Dihydrolipoyllysine-residue (2-methylpropanoyl)transferase] S-(3-methylbutanoyl)dihydrolipoyllysine + Thiamin diphosphate (R07602, EC 1.2.4.4). Catalysed by 2-oxoisovalerate dehydrogenase E1 component subunit alpha: EAO79_02775, pdhA; 2-oxoisovalerate dehydrogenase E1 component subunit beta: EAO79_02770, EAO79_15610.
Step 3: [Dihydrolipoyllysine-residue (2-methylpropanoyl)transferase] S-(3-methylbutanoyl)dihydrolipoyllysine <=> 3-Methylbutanoyl-CoA + Enzyme N6-(dihydrolipoyl)lysine. 3-Methylbutanoyl-CoA + Enzyme N6-(dihydrolipoyl)lysine <=> CoA + [Dihydrolipoyllysine-residue (2-methylpropanoyl)transferase] S-(3-methylbutanoyl)dihydrolipoyllysine (R04097, EC 2.3.1.168). Catalysed by 2-oxoisovalerate dehydrogenase E2 component (dihydrolipoyl transacylase): EAO79_02765, EAO79_15605.
Step 4: Enzyme N6-(dihydrolipoyl)lysine <=> Enzyme N6-(lipoyl)lysine. Reaction R07618 (lpdA), as in step 6 of module M00009.
Step 5: From the product of step 3: 3-Methylbutanoyl-CoA <=> 3-Methylcrotonyl-CoA. Reaction R04095.
Step 6: 3-Methylcrotonyl-CoA <=> 3-Methylglutaconyl-CoA. ATP + 3-Methylcrotonyl-CoA + HCO3- <=> ADP + Orthophosphate + 3-Methylglutaconyl-CoA (R04138, EC 6.4.1.4). Catalysed by 3-methylcrotonyl-CoA carboxylase alpha subunit: EAO79_15585; 3-methylcrotonyl-CoA carboxylase beta subunit: EAO79_15590.
Step 7: 3-Methylglutaconyl-CoA <=> (S)-3-Hydroxy-3-methylglutaryl-CoA. Reaction R02085.
Step 8: (S)-3-Hydroxy-3-methylglutaryl-CoA <=> Acetoacetate. (S)-3-Hydroxy-3-methylglutaryl-CoA <=> Acetyl-CoA + Acetoacetate (R01360, EC 4.1.3.4). Catalysed by hydroxymethylglutaryl-CoA lyase: EAO79_14975.

## Menaquinone biosynthesis, chorismate (+ polyprenyl-PP) => menaquinol (module M00116, partly present)
Step 1: Chorismate <=> Isochorismate (R01717, EC 5.4.4.2). Catalysed by menaquinone-specific isochorismate synthase: EAO79_00595.
Step 2: Isochorismate <=> 2-Succinyl-5-enolpyruvyl-6-hydroxy-3-cyclohexene-1-carboxylate. Isochorismate + 2-Oxoglutarate <=> 2-Succinyl-5-enolpyruvyl-6-hydroxy-3-cyclohexene-1-carboxylate + CO2 (R08165, EC 2.2.1.9). Catalysed by 2-succinyl-5-enolpyruvyl-6-hydroxy-3-cyclohexene-1-carboxylate synthase: menD (EAO79_00605).
Step 3: 2-Succinyl-5-enolpyruvyl-6-hydroxy-3-cyclohexene-1-carboxylate <=> (1R,6R)-6-Hydroxy-2-succinylcyclohexa-2,4-diene-1-carboxylate. Reaction R08166.
Step 4: (1R,6R)-6-Hydroxy-2-succinylcyclohexa-2,4-diene-1-carboxylate <=> 2-Succinylbenzoate. 2-Succinylbenzoate + H2O <=> (1R,6R)-6-Hydroxy-2-succinylcyclohexa-2,4-diene-1-carboxylate (R04031, EC 4.2.1.113). Catalysed by o-succinylbenzoate synthase: EAO79_00645, menC (EAO79_03325).
Step 5: 2-Succinylbenzoate <=> 2-Succinylbenzoyl-CoA. ATP + 2-Succinylbenzoate + CoA <=> AMP + Diphosphate + 2-Succinylbenzoyl-CoA (R04030, EC 6.2.1.26). Catalysed by o-succinylbenzoate---CoA ligase: EAO79_00630.
Step 6: 2-Succinylbenzoyl-CoA <=> 1,4-Dihydroxy-2-naphthoyl-CoA. 2-Succinylbenzoyl-CoA <=> 1,4-Dihydroxy-2-naphthoyl-CoA + H2O (R07263, EC 4.1.3.36). Catalysed by naphthoate synthase: EAO79_00635.
Step 7: 1,4-Dihydroxy-2-naphthoyl-CoA <=> 1,4-Dihydroxy-2-naphthoate. Reaction R07262.
Step 8: 1,4-Dihydroxy-2-naphthoate + all-trans-Polyprenyl diphosphate <=> Demethylmenaquinol. all-trans-Polyprenyl diphosphate + 1,4-Dihydroxy-2-naphthoate <=> Demethylmenaquinol + Diphosphate + CO2 (R10757, EC 2.5.1.74). Catalysed by 1,4-dihydroxy-2-naphthoate polyprenyltransferase: EAO79_00620.
Step 9: Demethylmenaquinol <=> Menaquinol. Demethylmenaquinol + S-Adenosyl-L-methionine <=> Menaquinol + S-Adenosyl-L-homocysteine (R09736, EC 2.1.1.163). Catalysed by demethylmenaquinone methyltransferase / 2-methoxy-6-polyprenyl-1,4-benzoquinol methylase: EAO79_00580.

## Shikimate pathway, phosphoenolpyruvate + erythrose-4P => chorismate (module M00022, partly present)
Step 1: Phosphoenolpyruvate + D-Erythrose 4-phosphate <=> 2-Dehydro-3-deoxy-D-arabino-heptonate 7-phosphate. Phosphoenolpyruvate + D-Erythrose 4-phosphate + H2O <=> 2-Dehydro-3-deoxy-D-arabino-heptonate 7-phosphate + Orthophosphate (R01826, EC 2.5.1.54). Catalysed by 3-deoxy-7-phosphoheptulonate synthase: EAO79_14645.
Step 2: 2-Dehydro-3-deoxy-D-arabino-heptonate 7-phosphate <=> 3-Dehydroquinate. 2-Dehydro-3-deoxy-D-arabino-heptonate 7-phosphate <=> 3-Dehydroquinate + Orthophosphate (R03083, EC 4.2.3.4). Catalysed by 3-dehydroquinate synthase: EAO79_13870.
Step 3: 3-Dehydroquinate <=> 3-Dehydroshikimate. 3-Dehydroquinate <=> 3-Dehydroshikimate + H2O (R03084, EC 4.2.1.10). Catalysed by 3-dehydroquinate dehydratase II: EAO79_13875.
Step 4: 3-Dehydroshikimate <=> Shikimate. Reaction R02413.
Step 5: Shikimate <=> Shikimate 3-phosphate. ATP + Shikimate <=> ADP + Shikimate 3-phosphate (R02412, EC 2.7.1.71). Catalysed by shikimate kinase: EAO79_13865.
Step 6: Shikimate 3-phosphate <=> 5-O-(1-Carboxyvinyl)-3-phosphoshikimate. Phosphoenolpyruvate + Shikimate 3-phosphate <=> Orthophosphate + 5-O-(1-Carboxyvinyl)-3-phosphoshikimate (R03460, EC 2.5.1.19). Catalysed by 3-phosphoshikimate 1-carboxyvinyltransferase: aroA (EAO79_16500).
Step 7: 5-O-(1-Carboxyvinyl)-3-phosphoshikimate <=> Chorismate. 5-O-(1-Carboxyvinyl)-3-phosphoshikimate <=> Chorismate + Orthophosphate (R01714, EC 4.2.3.5). Catalysed by chorismate synthase: EAO79_13860.

## De novo pyrimidine biosynthesis, glutamine (+ PRPP) => UMP (module M00051, partly present)
Step 1: L-Glutamine <=> Carbamoyl phosphate. Reaction R00575 (EAO79_13920, EAO79_13915), as in step 2 of module M00978.
Step 2: Carbamoyl phosphate <=> N-Carbamoyl-L-aspartate. Carbamoyl phosphate + L-Aspartate <=> Orthophosphate + N-Carbamoyl-L-aspartate (R01397, EC 2.1.3.2). Catalysed by aspartate carbamoyltransferase catalytic subunit: EAO79_13900.
Step 3: N-Carbamoyl-L-aspartate <=> (S)-Dihydroorotate. (S)-Dihydroorotate + H2O <=> N-Carbamoyl-L-aspartate (R01993, EC 3.5.2.3). Catalysed by dihydroorotase: EAO79_13905.
Step 4: (S)-Dihydroorotate <=> Orotate. (S)-Dihydroorotate + Quinone <=> Orotate + Hydroquinone (R01868, EC 1.3.5.2). Catalysed by dihydroorotate dehydrogenase: EAO79_14510.
Step 5: Orotate + 5-Phospho-alpha-D-ribose 1-diphosphate <=> Orotidine 5'-phosphate. Orotidine 5'-phosphate + Diphosphate <=> Orotate + 5-Phospho-alpha-D-ribose 1-diphosphate (R01870, EC 2.4.2.10). Catalysed by orotate phosphoribosyltransferase: EAO79_07745.
Step 6: Orotidine 5'-phosphate <=> UMP. Orotidine 5'-phosphate <=> UMP + CO2 (R00965, EC 4.1.1.23). Catalysed by orotidine-5'-phosphate decarboxylase: pyrF (EAO79_13925).

## Tryptophan biosynthesis, chorismate => tryptophan (module M00023, partly present)
Step 1: Chorismate <=> Anthranilate. Reaction R00985 or R00986.
Step 2: Anthranilate <=> N-(5-Phospho-D-ribosyl)anthranilate. N-(5-Phospho-D-ribosyl)anthranilate + Diphosphate <=> Anthranilate + 5-Phospho-alpha-D-ribose 1-diphosphate (R01073, EC 2.4.2.18). Catalysed by anthranilate phosphoribosyltransferase: trpD (EAO79_14450).
Step 3: N-(5-Phospho-D-ribosyl)anthranilate <=> 1-(2-Carboxyphenylamino)-1-deoxy-D-ribulose 5-phosphate (R03509, EC 5.3.1.24). Catalysed by phosphoribosylanthranilate isomerase: EAO79_00200; phosphoribosyl isomerase A: priA.
Step 4: 1-(2-Carboxyphenylamino)-1-deoxy-D-ribulose 5-phosphate <=> Indoleglycerol phosphate. 1-(2-Carboxyphenylamino)-1-deoxy-D-ribulose 5-phosphate <=> Indoleglycerol phosphate + CO2 + H2O (R03508, EC 4.1.1.48). Catalysed by indole-3-glycerol phosphate synthase: trpC (EAO79_13995).
Step 5: Indoleglycerol phosphate <=> L-Tryptophan. L-Serine + Indoleglycerol phosphate <=> L-Tryptophan + D-Glyceraldehyde 3-phosphate + H2O (R02722, EC 4.2.1.20). Catalysed by tryptophan synthase alpha chain: EAO79_14005; tryptophan synthase beta chain: trpB (EAO79_14000).

## Trehalose biosynthesis, D-glucose-1P => trehalose (module M00565, partly present)
Step 1: D-Glucose 1-phosphate <=> ADP-glucose. Reaction R00948 (EAO79_14245), as in step 3 of module M00854.
Step 2: ADP-glucose <=> Amylose. Reaction R02421.
Step 3: Amylose <=> Starch. Reaction R02110 (glgB), as in step 5 of module M00854.
Step 4: Starch <=> Maltodextrin. Starch + n H2O <=> (n+1) Maltodextrin (R11261, EC 3.2.1.68). Catalysed by isoamylase: glgX (EAO79_00495).
Step 5: Maltodextrin <=> 1-alpha-D-[(1->4)-alpha-D-Glucosyl](n-1)-alpha-D-glucopyranoside (R01824, EC 5.4.99.15). Catalysed by (1->4)-alpha-D-glucan 1-alpha-D-glucosylmutase: treY (EAO79_00490).
Step 6: 1-alpha-D-[(1->4)-alpha-D-Glucosyl](n-1)-alpha-D-glucopyranoside <=> alpha,alpha-Trehalose. Reaction R11256.

## Fatty acid biosynthesis, initiation (module M00082, partly present)
Step 1: Acetyl-CoA <=> Malonyl-CoA. ATP + Acetyl-CoA + HCO3- <=> ADP + Orthophosphate + Malonyl-CoA (R00742, EC 6.4.1.2). Catalysed by acetyl-CoA/propionyl-CoA/long-chain acyl-CoA carboxylase, biotin carboxylase, biotin carboxyl carrier protein: EAO79_17025.
Step 2: Malonyl-CoA <=> Malonyl-[acyl-carrier protein]. Malonyl-CoA + Acyl-carrier protein <=> CoA + Malonyl-[acyl-carrier protein] (R01626, EC 2.3.1.39). Catalysed by [acyl-carrier-protein] S-malonyltransferase: EAO79_12940.
Step 3: From the substrate of step 1: Acetyl-CoA <=> Acetyl-[acyl-carrier protein]. Reaction R01624.
Step 4: Acetyl-[acyl-carrier protein] + Malonyl-[acyl-carrier protein] <=> Acetoacetyl-[acp]. Acetyl-[acyl-carrier protein] + Malonyl-[acyl-carrier protein] <=> Acetoacetyl-[acp] + CO2 + Acyl-carrier protein (R04355, EC 2.3.1.179). Catalysed by 3-oxoacyl-[acyl-carrier-protein] synthase II: EAO79_12925.
- Alternative to steps 3-4: Acetyl-CoA + Malonyl-[acyl-carrier protein] <=> Acetoacetyl-[acp]. Acetyl-CoA + Malonyl-[acyl-carrier protein] <=> Acetoacetyl-[acp] + CoA + CO2 (R10707, EC 2.3.1.180). Catalysed by 3-oxoacyl-[acyl-carrier-protein] synthase III: EAO79_12935.

## Molybdenum cofactor biosynthesis, GTP => molybdenum cofactor (module M00880, partly present)
Step 1: GTP <=> (8S)-3',8-Cyclo-7,8-dihydroguanosine 5'-triphosphate. GTP + S-Adenosyl-L-methionine + Reduced acceptor <=> (8S)-3',8-Cyclo-7,8-dihydroguanosine 5'-triphosphate + 5'-Deoxyadenosine + L-Methionine + Acceptor (R09394, EC 4.1.99.22). Catalysed by GTP 3',8-cyclase: moaA (EAO79_04290).
Step 2: (8S)-3',8-Cyclo-7,8-dihydroguanosine 5'-triphosphate <=> Precursor Z. (8S)-3',8-Cyclo-7,8-dihydroguanosine 5'-triphosphate + H2O <=> Precursor Z + Diphosphate (R11372, EC 4.6.1.17). Catalysed by cyclic pyranopterin monophosphate synthase: EAO79_04325.
Step 3: Precursor Z <=> Molybdopterin. Precursor Z + 2 Thiocarboxy-[sulfur-carrier protein] <=> Molybdopterin + 2 Sulfur-carrier protein (R09395, EC 2.8.1.12). Catalysed by molybdopterin synthase catalytic subunit: EAO79_04320.
Step 4: Molybdopterin <=> Adenylated molybdopterin. Reaction R09726.
Step 5: Adenylated molybdopterin <=> Molybdoenzyme molybdenum cofactor. Adenylated molybdopterin + Molybdate <=> Molybdoenzyme molybdenum cofactor + AMP + H2O (R09735, EC 2.10.1.1). Catalysed by molybdopterin molybdotransferase: EAO79_04330, EAO79_05410.

## Adenine ribonucleotide degradation, AMP => Urate (module M00958, partly present)
Step 1: AMP <=> IMP. Reaction R00181.
Step 2: IMP <=> Inosine. IMP + H2O <=> Inosine + Orthophosphate (R01126, EC 3.1.3.5). Catalysed by 5'-nucleotidase: EAO79_08820; 5'-nucleotidase: EAO79_07760.
Step 3: From the substrate of step 1: AMP <=> Adenosine. AMP + H2O <=> Adenosine + Orthophosphate (R00183, EC 3.1.3.5). Catalysed by 5'-nucleotidase: EAO79_08820; 5'-nucleotidase: EAO79_07760.
Step 4: Adenosine <=> Inosine. Adenosine + H2O <=> Inosine + Ammonia (R01560, EC 3.5.4.4). Catalysed by adenosine deaminase: EAO79_17060.
Step 5: Inosine <=> Hypoxanthine. Inosine + Orthophosphate <=> Hypoxanthine + alpha-D-Ribose 1-phosphate (R01863, EC 2.4.2.1). Catalysed by purine-nucleoside phosphorylase: EAO79_17040; purine/pyrimidine-nucleoside phosphorylase: EAO79_00850.
Step 6: Hypoxanthine <=> Xanthine. Reaction R01768 or R01769.
Step 7: Xanthine <=> Urate. Reaction R02103 or R02107.

## Phenylalanine biosynthesis, chorismate => phenylpyruvate => phenylalanine (module M00024, partly present)
Step 1: Chorismate <=> Prephenate (R01715, EC 5.4.99.5). Catalysed by chorismate mutase: EAO79_07885.
Step 2: Prephenate <=> Phenylpyruvate. Prephenate <=> Phenylpyruvate + H2O + CO2 (R01373, EC 4.2.1.51). Catalysed by prephenate dehydratase: pheA (EAO79_01885).
Step 3: Phenylpyruvate <=> L-Phenylalanine. L-Phenylalanine + 2-Oxoglutarate <=> Phenylpyruvate + L-Glutamate (R00694, EC 2.6.1.1, 2.6.1.9). Catalysed by aspartate aminotransferase: EAO79_00365; histidinol-phosphate aminotransferase: EAO79_02780, EAO79_15380.

## Tyrosine biosynthesis, chorismate => HPP => tyrosine (module M00025, partly present)
Step 1: Chorismate <=> Prephenate. Reaction R01715 (EAO79_07885), as in step 1 of module M00024.
Step 2: Prephenate <=> 3-(4-Hydroxyphenyl)pyruvate. Prephenate + NAD+ <=> 3-(4-Hydroxyphenyl)pyruvate + CO2 + NADH + H+ (R01728, EC 1.3.1.12). Catalysed by prephenate dehydrogenase: EAO79_15145.
Step 3: 3-(4-Hydroxyphenyl)pyruvate <=> L-Tyrosine. L-Tyrosine + 2-Oxoglutarate <=> 3-(4-Hydroxyphenyl)pyruvate + L-Glutamate (R00734, EC 2.6.1.1, 2.6.1.9). Catalysed by aspartate aminotransferase: EAO79_00365; histidinol-phosphate aminotransferase: EAO79_02780, EAO79_15380.

## GABA (gamma-Aminobutyrate) shunt (module M00027, partly present)
Step 1: L-Glutamate <=> 4-Aminobutanoate. Reaction R00261.
Step 2: 4-Aminobutanoate <=> Succinate semialdehyde. 4-Aminobutanoate + 2-Oxoglutarate <=> Succinate semialdehyde + L-Glutamate (R01648, EC 2.6.1.19). Catalysed by 4-aminobutyrate aminotransferase / (S)-3-amino-2-methylpropionate transaminase / 5-aminovalerate transaminase: gabT (EAO79_08110), gabT (EAO79_16000), EAO79_16245.
Step 3: Succinate semialdehyde <=> Succinate. Succinate semialdehyde + NAD+ + H2O <=> Succinate + NADH + H+ (R00713, EC 1.2.1.16). Catalysed by succinate-semialdehyde dehydrogenase / glutarate-semialdehyde dehydrogenase: EAO79_01455, EAO79_08105. Alternatively: Succinate semialdehyde + NADP+ + H2O <=> Succinate + NADPH + H+ (R00714, EC 1.2.1.16, 1.2.1.79). Catalysed by succinate-semialdehyde dehydrogenase / glutarate-semialdehyde dehydrogenase: EAO79_01455, EAO79_08105.

## C1-unit interconversion, prokaryotes (module M00140, partly present)
Step 1: Tetrahydrofolate <=> 5,10-Methylenetetrahydrofolate. 5,10-Methylenetetrahydrofolate + Glycine + H2O <=> Tetrahydrofolate + L-Serine (R00945, EC 2.1.2.1). Catalysed by glycine hydroxymethyltransferase: EAO79_09845.
Step 2: 5,10-Methylenetetrahydrofolate <=> 5,10-Methenyltetrahydrofolate. 5,10-Methylenetetrahydrofolate + NADP+ <=> 5,10-Methenyltetrahydrofolate + NADPH (R01220, EC 1.5.1.5). Catalysed by methylenetetrahydrofolate dehydrogenase (NADP+) / methenyltetrahydrofolate cyclohydrolase: EAO79_09850.
Step 3: 5,10-Methenyltetrahydrofolate <=> 10-Formyltetrahydrofolate. 5,10-Methenyltetrahydrofolate + H2O <=> 10-Formyltetrahydrofolate + H+ (R01655, EC 3.5.4.9). Catalysed by methylenetetrahydrofolate dehydrogenase (NADP+) / methenyltetrahydrofolate cyclohydrolase: EAO79_09850.
Step 4: 10-Formyltetrahydrofolate <=> Tetrahydrofolate. Reaction R00943.

## Histidine degradation, histidine => N-formiminoglutamate => glutamate (module M00045, partly present)
Step 1: L-Histidine <=> Urocanate. L-Histidine <=> Urocanate + Ammonia (R01168, EC 4.3.1.3). Catalysed by histidine ammonia-lyase: hutH (EAO79_08350), EAO79_10450.
Step 2: Urocanate <=> 4-Imidazolone-5-propanoate. 4-Imidazolone-5-propanoate <=> Urocanate + H2O (R02914, EC 4.2.1.49). Catalysed by urocanate hydratase: EAO79_01830.
Step 3: 4-Imidazolone-5-propanoate <=> N-Formimino-L-glutamate. 4-Imidazolone-5-propanoate + H2O <=> N-Formimino-L-glutamate (R02288, EC 3.5.2.7). Catalysed by imidazolonepropionase: EAO79_01845.
Step 4: N-Formimino-L-glutamate <=> N-Formyl-L-glutamate. Reaction R02286.
Step 5: N-Formyl-L-glutamate <=> L-Glutamate. Reaction R00525.

## Homoprotocatechuate degradation, homoprotocatechuate => 2-oxohept-3-enedioate (module M00533, partly present)
Step 1: 3,4-Dihydroxyphenylacetate <=> 2-Hydroxy-5-carboxymethylmuconate semialdehyde. Reaction R03303.
